One subsystem of AGORA2 Bacteroides fragilis CL07T12C05, a genome-scale metabolic model of Bacteroides fragilis CL07T12C05, version 2.01: 11 reactions and 16 genes.

1. 2-oxosuccinamate amidohydrolase
   2-Oxosuccinamate + H2O <=> Ammonium + Oxaloacetate  (cytosol)
   Genes: HMPREF1056_RS17540

2. Aspartate Transaminase, EC 2.6.1.1
   2-Oxoglutarate + L-aspartate <=> L-glutamate + Oxaloacetate  (cytosol)
   Genes: 997883.3.2178.peg or 997883.3.3678.peg or 997883.3.4455.peg or 997883.3.656.peg
   Rhea 21827; KEGG R00355; MetaNetX MNXR96079

3. L-alanine dehydrogenase, EC 1.4.1.1
   L-alanine + H2O + NAD+ => H+ + NADH + Ammonium + Pyruvate  (cytosol)
   Genes: 997883.3.1559.peg

4. Alanine Racemase, EC 5.1.1.1
   L-alanine <=> D-alanine  (cytosol)
   Genes: 997883.3.963.peg
   Rhea 20252; KEGG R00401; MetaNetX MNXR95693

5. D-alanine--D-alanine ligase (EC 6.3.2.4)
   2 D-alanine + ATP => ADP + D-Alanyl-D-alanine + H+ + phosphate  (cytosol)
   MetaNetX MNXR614

6. Argininosuccinate Lyase, EC 4.3.2.1
   N(omega)-(L-Arginino)succinate <=> L-arginine + Fumarate  (cytosol)
   Genes: 997883.3.4747_25.peg or 997883.3.583_26.peg
   Rhea 24023; KEGG R01086; MetaNetX MNXR95948

7. Argininosuccinate Synthase, EC 6.3.4.5
   L-aspartate + ATP + L-citrulline => AMP + N(omega)-(L-Arginino)succinate + H+ + Diphosphate  (cytosol)
   Genes: 997883.3.593_23.peg
   Rhea 10935; KEGG R01954; MetaNetX MNXR95949

8. Asparagine Synthase (Glutamine-Hydrolysing), EC 6.3.5.4
   L-aspartate + ATP + L-glutamine + H2O => AMP + L-asparagine + L-glutamate + H+ + Diphosphate  (cytosol)
   Genes: 997883.3.2944_11.peg
   Rhea 12231; KEGG R00578; MetaNetX MNXR96059

9. L-Asparagine Amidohydrolase / Cyanoamino Acid Metabolism / Nitrogen Metabolism Ec:3.5.1.1 Ec:3.5.1.38
   L-asparagine + H2O => L-aspartate + Ammonium  (cytosol)
   Genes: 997883.3.2962_16.peg or 997883.3.4589_15.peg
   MetaNetX MNXR81754

10. asparagine synthetase, EC 6.3.1.1
   L-aspartate + ATP + Ammonium => AMP + L-asparagine + H+ + Diphosphate  (cytosol)
   Genes: 997883.3.3494.peg
   MetaNetX MNXR81756

11. L-aspartase, EC 4.3.1.1
   L-aspartate => Fumarate + Ammonium  (cytosol)
   Genes: WP_005791488.1 or HMPREF1056_RS01310
   Rhea 16604; KEGG R00490; MetaNetX MNXR96099

Subsystem: Alanine and aspartate metabolism